Organism: Saccharomyces cerevisiae
Category: Metabolic

## Summary
The biosynthesis of cardiolipin (CL) begins in the endoplasmic reticulum. Glycerone phosphate interacts with an NADPH resulting in the release of NADP and glycerol 3-phosphate. Glycerol 3-phosphate reacts with glycerol-3-phosphate O-acyltransferase resulting in the release of 1-acyl-sn-glycerol 3-phosphate (lysophosphatidic acid or LysoPA). The resulting compound reacts with an acyl-CoA via lysophosphatidate acyltransferase, resulting in the release of a phosphatidic acid (PA or 1,2-diacyl-sn-glycerol 3-phosphate). Phosphatidic acid is transported to the mitochondrial outer membrane. Once in, it gets transported into the mitochondrial inner membrane. The phosphatidic acid reacts with cytidine triphosphate through a phosphatidate cytidyltransferase resulting in the release of a CDP-diacylglycerol (CDP-DG). The resulting compound reacts with a glycerol 3-phosphate through a CDP-diacylglycerol-glycerol-3-phosphate 3-phosphatidyltransferase resulting in the release of cytidine monophosphate and phosphatidylglycerophosphate (PGP). PGP reacts with phosphatidylglycerophosphatase GEP4 resulting in the release of phosphatidylglycerol (PG). PG reacts with a CDP-DG through a cardiolipin synthase resulting in the release of CL and cytidine monophosphate. Cardiolipin remodelling begins with the removal of an acyl chain to form 1-monolysocardiolipin (1-MLCL) via the lipase Cld1p. This is followed by the enzyme Taz1p transferring an acyl chain from a phospholipid (e.g. phosphatidylcholine) to reform cardiolipin.

## Proteins
Glycerol-3-phosphate O-acyltransferase 2 (GPT2, P36148); Glycerol-3-phosphate O-acyltransferase 1 (SCT1, P32784); acyl-CoA:lyso-phospholipid acyltransferase (ALE1, Q08548); Probable 1-acyl-sn-glycerol-3-phosphate acyltransferase (SLC1, P33333); Lipase 4 (TGL4, P36165); Lysophosphatidic acid:oleoyl-CoA acyltransferase 1 (LOA1, Q06508); Lipase 5 (TGL5, Q12043); CDP-diacylglycerol--glycerol-3-phosphate 3-phosphatidyltransferase (PGS1, P25578); Phosphatidate cytidylyltransferase, mitochondrial (TAM41, P53230); Phosphatidylglycerophosphatase GEP4, mitochondrial (GEP4, P38812); Protein UPS1, mitochondrial (UPS1, Q05776); Mitochondrial distribution and morphology protein 34 (MDM34, P53083); Phosphatidate cytidylyltransferase (CDS1, P38221); Mitochondrial distribution and morphology protein 35 (MDM35, O60200); Maintenance of mitochondrial morphology protein 1 (MMM1, P41800); Mitochondrial distribution and morphology protein 10 (MDM10, P18409); Mitochondrial distribution and morphology protein 12 (MDM12, Q92328); Cardiolipin synthase (CMP-forming) (CRD1, Q07560); lipase Cldp1 (CENPK1137D_3078, N1P9W4); transacylase Taz1p (CENPK1137D_1833, N1NWI7)

## Metabolites
(2E)-Hexadecenoyl-CoA; 1-MLCL(0:0/12:0/18:0/20:0); 1-palmitoylglycerol 3-phosphate; 2-MLCL(12:0/18:0/20:0/0:0); CDP-DG(12:0/18:0); CDP-DG(20:0/22:0); CL(12:0/18:0/20:0/22:0); Coenzyme A; Cytidine monophosphate; Cytidine triphosphate; Glycerol 3-phosphate; Glycerone phosphate; Hydrogen Ion; NADP; NADPH; PA(12:0/18:0); PG(12:0/18:0); PGP(12:0/18:0); Palmityl-CoA; Phosphate; Pyrophosphate; Water

## Reactions and transport
1. Hydrogen Ion + Glycerone phosphate + NADPH => NADP + Glycerol 3-phosphate
2. (2E)-Hexadecenoyl-CoA + Glycerol 3-phosphate => Coenzyme A + 1-palmitoylglycerol 3-phosphate; catalyst: Glycerol-3-phosphate O-acyltransferase (GPT2, SCT1)
3. Palmityl-CoA + 1-palmitoylglycerol 3-phosphate => Coenzyme A + PA(12:0/18:0); catalyst: oleoyl-CoA: lysophosphatidate acyltransferase (LOA1, ALE1, TGL4, SLC1, TGL5)
4. Transport: PA(12:0/18:0) [Endoplasmic Reticulum] => PA(12:0/18:0) [Mitochondrial Outer Membrane]; transporter: ERMES COMPLEX (MMM1, MDM12, MDM10, MDM34)
5. Transport: PA(12:0/18:0) [Mitochondrial Outer Membrane] => PA(12:0/18:0) [Inner Membrane]; transporter: Ups1/Mdm35p heterodimer (UPS1, MDM35)
6. PA(12:0/18:0) + Cytidine triphosphate + Hydrogen Ion => CDP-DG(12:0/18:0) + Pyrophosphate; catalyst: Phosphatidate cytidylyltransferase (CDS1, TAM41); EC 2.7.7.41
7. CDP-DG(12:0/18:0) + Glycerol 3-phosphate => Cytidine monophosphate + Hydrogen Ion + PGP(12:0/18:0); catalyst: CDP-diacylglycerol--glycerol-3-phosphate 3-phosphatidyltransferase (PGS1); EC 2.7.8.5
8. Water + PGP(12:0/18:0) => PG(12:0/18:0) + Phosphate; catalyst: Phosphatidylglycerophosphatase GEP4, mitochondrial (GEP4); EC 3.1.3.27
9. PG(12:0/18:0) + CDP-DG(20:0/22:0) => Cytidine monophosphate + Hydrogen Ion + CL(12:0/18:0/20:0/22:0); catalyst: Cardiolipin synthase (CMP-forming) (CRD1); EC 2.7.8.41
10. CL(12:0/18:0/20:0/22:0) => CL(12:0/18:0/20:0/22:0) (the change is not specified)
11. CL(12:0/18:0/20:0/22:0) => 1-MLCL(0:0/12:0/18:0/20:0); catalyst: lipase Cldp1 (CENPK1137D_3078)
12. 1-MLCL(0:0/12:0/18:0/20:0) => 2-MLCL(12:0/18:0/20:0/0:0)
13. 2-MLCL(12:0/18:0/20:0/0:0) => 2-MLCL(12:0/18:0/20:0/0:0) (the change is not specified)
14. 2-MLCL(12:0/18:0/20:0/0:0) => CL(12:0/18:0/20:0/22:0); catalyst: transacylase Taz1p (CENPK1137D_1833)

Pathway: Cardiolipin Biosynthesis CL(12:0/18:0/20:0/22:0) (SMP0007084, PW007942)